Tyrosine metabolism in Escherichia coli KTE204
Subsystem of AGORA2 Escherichia coli KTE204, a genome-scale metabolic model of Escherichia coli KTE204, version 2.01. It holds 18 reactions and 33 genes.

reaction | equation | compartment | EC | gene rule | PMID
3, 4-Dihydroxyphenylethyleneglycol:NAD+ Oxidoreductase | 3,4-Dihydroxymandelaldehyde + H+ + NADH <=> 3,4-Dihydroxyphenylethyleneglycol + NAD+ | cytosol | 1.1.1.1 | A15I_RS05445 or A15I_RS18060 or WP_071599347.1 or WP_001362455.1 or A15I_RS23235 or A15I_RS17160 or WP_000645191.1 or WP_001058802.1 or A15I_RS01855 | -
3-Hydroxyphenylacetate,NADH:oxygen oxidoreductase (3-hydroxylating) | 3-Hydroxyphenylacetate + H+ + NADH + O2 => (3,4-dihydroxyphenyl)acetate + H2O + NAD+ | cytosol | 1.14.13.3 | A15I_RS01295 or WP_001175460.1 | -
3,4-dihydroxyphenylacetate 2,3-dioxygenase | (3,4-dihydroxyphenyl)acetate + O2 => 5-Carboxymethyl-2-hydroxymuconate semialdehyde + H+ | cytosol | 1.13.11.15 | (A15I_RS01265 or WP_000516990.1) or (A15I_RS01265 or WP_000516990.1) | -
4 carboxy 2 hydroxymuconate 6 semialdehyde dehydrogenase | 5-Carboxymethyl-2-hydroxymuconate semialdehyde + H2O + NAD+ => 5-Carboxymethyl-2-hydroxymuconate + 2 H+ + NADH | cytosol | 1.1.1.312 | WP_000723530.1 or A15I_RS01260 | -
5 carboxymethyl 2 hydroxymuconate delta isomerase | 5-Carboxymethyl-2-hydroxymuconate <=> 5-Carboxy-2-oxohept-3-enedioate | cytosol | 5.3.3.10 | A15I_RS01270 | -
5 carboxy 2 oxohept 3 enedioate decarboxylation | 5-Carboxy-2-oxohept-3-enedioate + H+ => 2-Hydroxyhepta-2-4-dienedioate + CO2 | cytosol | 4.1.1.68 | A15I_RS01255 | -
2-hydroxyhepta-2,4-diene-1,7-dioate isomerase | 2-Hydroxyhepta-2-4-dienedioate <=> 2-Oxohept-3-ene-1,7-dioate | cytosol | 4.1.1.68 | A15I_RS01255 or WP_000679091.1 | -
2-oxo-hept-3-ene-1,7-dioate hydratase | 2-Oxohept-3-ene-1,7-dioate + H2O => 2,4-Dihydroxyhept-2-enedioate | cytosol | 4.2.1.- | A15I_RS01275 or WP_000459750.1 | -
2,4-dihydroxyhept-2-ene-1,7-dioic acid aldolase | 2,4-Dihydroxyhept-2-enedioate => Pyruvate + Succinic semialdehyde | cytosol | 4.1.2.52 | A15I_RS01280 or WP_000431702.1 | -
Arogenate dehydrogenase (NAD+) | L-Arogenate + NAD+ <=> CO2 + NADH + L-tyrosine | cytosol | 1.3.1.43 | 1181750.3.2524_10_23.peg | -
2-iminoacetate synthase | S-Adenosyl-L-methionine + NADPH + L-tyrosine <=> 5-Deoxyadenosine + H+ + Iminoglycine + L-methionine + NADP+ + p-Cresol | cytosol | - | 1181750.3.4378.peg | -
Tyrosine Transaminase | 2-Oxoglutarate + L-tyrosine <=> 3-(4-hydroxyphenyl)pyruvate + L-glutamate | cytosol | 2.6.1.1, 2.6.1.5, 2.6.1.57, 2.6.1.9 | 1181750.3.1409_21.peg or 1181750.3.1955_20.peg or 1181750.3.2588_21.peg or 1181750.3.4448_16.peg or 1181750.3.837_21.peg | -
4-Hydroxyphenylpyruvate:oxygen oxidoreductase (decarboxylating) | 2 3-(4-hydroxyphenyl)pyruvate + O2 => 2 4-hydroxyphenylacetate + 2 CO2 | cytosol | - | WP_000815359.1 | -
4-hydroxyphenylacetate,nadh[c]:oxygen oxidoreductase (3-hydroxylating) | 4-hydroxyphenylacetate + H+ + NADH + O2 => (3,4-dihydroxyphenyl)acetate + H2O + NAD+ | cytosol | 1.14.13.3 | WP_001175460.1 or A15I_RS01295 | -
3-Maleylpyruvate cis-trans-isomerase | Maleylpyruvate <=> 3-Fumarylpyruvate | cytosol | - | WP_000861334.1 | -
prephenate dehydrogenase | NAD+ + Prephenate => 3-(4-hydroxyphenyl)pyruvate + CO2 + NADH | cytosol | 1.3.1.12 | 1181750.3.2524_10_23.peg | -
PrephenateNADP+ oxidoreductase(decarboxylating) | NADP+ + Prephenate => 3-(4-hydroxyphenyl)pyruvate + CO2 + NADPH | cytosol | 1.3.1.13 | A15I_RS12000 | -
ATP:[protein]-L-tyrosine O-phosphotransferase (receptor-type) | ATP + H+ + Protein tyrosine <=> Protein Tyrosine Phosphate + ADP | cytosol | - | WP_001323185.1 | -